AGORA2 Actinobacillus pleuropneumoniae serovar 1 str 4074: Thiamine metabolism
Organism: Actinobacillus pleuropneumoniae serovar 1 str 4074
9 reactions and 13 genes.

1. phosphomethylpyrimidine kinase, EC 2.7.4.7
   4-Amino-2-methyl-5-phosphomethylpyrimidine + ATP → 2-Methyl-4-amino-5-hydroxymethylpyrimidine diphosphate + ADP  (cytosol)
   Genes: 228399.5.600_18.peg

2. thiamine-phosphate diphosphorylase, EC 2.5.1.3
   2-Methyl-4-amino-5-hydroxymethylpyrimidine diphosphate + 4-Methyl-5-(2-phosphoethyl)-thiazole + H+ → Diphosphate + Thiamin monophosphate  (cytosol)
   Genes: APPSER1_RS02910

3. thiamine-phosphate kinase, EC 2.7.4.16
   ATP + Thiamin monophosphate → ADP + Thiamine diphosphate  (cytosol)
   Genes: APPSER1_RS01090 or thiL [WP_043991719.1]

4. Thiamine-phosphate diphosphorylase
   2-Methyl-4-amino-5-hydroxymethylpyrimidine diphosphate + 4-Methyl-5-[2-(phosphonooxy)ethyl]-1,3-thiazole-2-carboxylate + 2 H+ ⇌ CO2 + Diphosphate + Thiamin monophosphate  (cytosol)
   Genes: 228399.5.601_5.peg

5. tRNA uracil 4-sulfurtransferase
   Adenylyl-[ThiS protein] + S-sulfanylcysteine-[IscS protein] + NADPH ⇌ AMP + HS-[IscS protein] + NADP+ + Thiocarboxy-[ThiS protein]  (cytosol)
   Genes: 228399.5.1197_20.peg

6. Thiazole synthase
   1-deoxy-D-xylulose 5-phosphate + Iminoglycine + Thiocarboxy-[ThiS protein] ⇌ 2-[(2R,5Z)-2-Carboxy-4-methylthiazol-5(2H)-ylidene]ethyl phosphate + 2 H2O + H+ + [ThiS protein]  (cytosol)
   Genes: 228399.5.595.peg

7. thiazole phosphate synthesis
   ATP + L-cysteine + 1-deoxy-D-xylulose 5-phosphate + L-tyrosine → 4-Hydroxy-benzyl alcohol + 4-Methyl-5-(2-phosphoethyl)-thiazole + L-alanine + AMP + CO2 + H2O + H+ + Diphosphate  (cytosol)
   Genes: APPSER1_RS02880 and unknown gene and DRF63_RS06145 [WP_005598006.1] and unknown genes and APPSER1_RS02885

8. thiamine kinase, EC 2.7.1.89
   ATP + Thiamin → ADP + H+ + Thiamin monophosphate  (cytosol)
   Genes: APPSER1_RS00700

9. thiaminase, EC 3.5.99.2
   H2O + Thiamin → 4-Amino-5-hydroxymethyl-2-methylpyrimidine + 4-Methyl-5-(2-hydroxyethyl)-thiazole + H+  (cytosol)
   Genes: APPSER1_RS09315 or nagB [WP_005599267.1]

Genes: 228399.5.595.peg, 228399.5.600_18.peg, 228399.5.1197_20.peg, APPSER1_RS02880, DRF63_RS06145, APPSER1_RS02885, APPSER1_RS00700, APPSER1_RS09315, nagB, APPSER1_RS01090, thiL, APPSER1_RS02910, 228399.5.601_5.peg